Beta-alanine metabolism in Escherichia coli B093
Subsystem of AGORA2 Escherichia coli B093, a genome-scale metabolic model of Escherichia coli B093, version 2.01. It holds 8 reactions and 20 genes.

- 4-Aminobutanal + H2O + NAD+ => 4-Aminobutanoate + 2 H+ + NADH in the cytosol. Aminobutyraldehyde Dehydrogenase (EC 1.2.1.-, 1.2.1.19, 1.2.1.3), encoded by (WP_000183978.1 or WP_000153502.1 or WP_001075681.1 or WP_000115974.1) or ESNG_RS01830 or (WP_000799946.1 or ESNG_RS13425 or WP_001289165.1) or ESNG_RS04090. Rhea 19108; KEGG R02549; MetaNetX MNXR95191.
- 4-Aminobutanal + H2O + NADP+ <=> 4-Aminobutanoate + 2 H+ + NADPH in the cytosol. 4-Aminobutyraldehyde:nad[c]+ oxidoreductase (EC 1.2.1.3), encoded by WP_001075681.1 or WP_000115974.1 or WP_000183978.1 or WP_000153502.1. MetaNetX MNXR14923.
- L-aspartate + H+ => beta-alanine + CO2 in the cytosol. Aspartate 1-Decarboxylase (EC 4.1.1.11, 4.1.1.15), encoded by 550674.3.3050.peg. Rhea 19500; KEGG R00489; MetaNetX MNXR96077.
- Anserine + H2O <=> 3-Methylhistidine + beta-alanine in the cytosol. beta-Alanyl-N(pai)-methyl-L-histidine hydrolase, encoded by WP_000444544.1.
- beta-Alanopine + H2O + NAD+ <=> beta-alanine + H+ + NADH + Pyruvate in the cytosol. N-(D-1-carboxyethyl)-beta-alanine:NAD+ oxidoreductase(beta-alanine-forming), encoded by WP_000624375.1 or ESNG_RS18745.
- H2O + N-Acetyl-beta-alanine <=> Acetate + beta-alanine in the cytosol. N-Acetyl-beta-alanine amidohydrolase, encoded by WP_000271154.1 or WP_001361208.1 or ESNG_RS21125.
- beta-Alanyl-CoA <=> H+ + Ammonium + acryloyl-CoA(4-) in the cytosol. beta-Alanyl-CoA cmmonia-lyase, encoded by WP_000105004.1 or ESNG_RS13575 or ESNG_RS02955 or WP_001230103.1.
- beta-Aminopropion aldehyde + H2O + NAD+ => beta-alanine + 2 H+ + NADH in the cytosol. Beta-Aminopropion Aldehyde:NAD+ Oxidoreductase, encoded by (WP_001075681.1 or WP_000115974.1 or WP_000153502.1 or WP_000183978.1) or ESNG_RS04090. MetaNetX MNXR95891.